AGORA2 Enterococcus faecalis X98: Drug metabolism
Organism: Enterococcus faecalis X98
6 reactions and 7 genes.

reaction | equation | compartment | EC | gene rule | PMID
Alkaline Phosphatase (Fostamatinib) | O2 + R788 (Fostamatinib) => CO2 + H+ + phosphate + R406 | cytosol | - | 565641.4.255.peg | -
Chloramphenicol Microbiota nitroreduction | Chloramphenicol + H+ + NADPH <=> H2O + NADP+ + Nitrosochloramphenicol | cytosol | - | 565641.4.863.peg | -
Clonazepam Microbiota nitroreduction | Clonazepam + 3 H+ + 3 NADPH <=> 7-Aminoclonazepam + 2 H2O + 3 NADP+ | cytosol | - | 565641.4.863.peg | -
Cytidine Deaminase (Gemcitabine) | Gemcitabine + H2O + H+ => 2,2-Difluorodeoxyuridine + Ammonium | cytosol | - | 565641.4.1202.peg | -
Cytosine Deaminase (5-Fluorocytosine) | 5-Fluorocytosine + H2O + H+ => 5-Fluorouracil + Ammonium | cytosol | - | 565641.4.2264.peg or 565641.4.2265.peg or 565641.4.838.peg or 565641.4.850.peg | -
Nitrazepam Microbiota nitroreduction | 3 H+ + 3 NADPH + Nitrazepam, Benzalin, Neozepam <=> 7-Amino Nitrozepam + 2 H2O + 3 NADP+ | cytosol | - | 565641.4.863.peg | -